Starch and sucrose metabolism in Latilactobacillus curvatus
Subsystem of Latilactobacillus_curvatus_ELA204092_testmultiplegenomes (TheMEMOLab/SalmonMicrobialGenomeAtlas_SMGA), a genome-scale metabolic model of Latilactobacillus curvatus. It holds 6 reactions and 8 genes.

1. 1,4-beta-D-Glucan glucohydrolase (BGLA), EC 3.2.1.21, 3.2.1.74
   cellobiose + H2O => 2 D-glucose  (cytosol)
   Genes: Latilactobacillus_curvatus_ELA204092__testmultiplegenomes.RAST.CDS.489 or Latilactobacillus_curvatus_ELA204092__testmultiplegenomes.RAST.CDS.342 or Latilactobacillus_curvatus_ELA204092__testmultiplegenomes.RAST.CDS.343

2. Maltose phosphorylase (MLTP4)
   Maltose + phosphate <=> beta D-Glucose 1-phosphate + D-glucose  (cytosol)
   Genes: Latilactobacillus_curvatus_ELA204092__testmultiplegenomes.RAST.CDS.1622

3. alpha,alpha-Trehalose:orthophosphate beta-D-glucosyltransferase (TREGLUDR2)
   phosphate + Trehalose <=> beta D-Glucose 1-phosphate + D-glucose  (cytosol)
   Genes: Latilactobacillus_curvatus_ELA204092__testmultiplegenomes.RAST.CDS.1622

4. maltose O-acetyltransferase (MALTATr), EC 2.3.1.79
   Acetyl-CoA + Maltose <=> Acetyl-maltose + CoA  (cytosol)
   Genes: Latilactobacillus_curvatus_ELA204092__testmultiplegenomes.RAST.CDS.1047

5. trehalose-6-phosphate hydrolase (TRE6PH), EC 3.2.1.122, 3.2.1.93
   H2O + alpha,alpha-Trehalose 6-phosphate => D-Glucose 6-phosphate + D-glucose  (cytosol)
   Genes: Latilactobacillus_curvatus_ELA204092__testmultiplegenomes.RAST.CDS.1364 or Latilactobacillus_curvatus_ELA204092__testmultiplegenomes.RAST.CDS.1365

6. trehalose 6-phosphate:phosphate b-D-glucosyltransferase (TRE6PPGT)
   phosphate + alpha,alpha-Trehalose 6-phosphate <=> D-Glucose 1-phosphate + D-Glucose 6-phosphate  (cytosol)
   Genes: Latilactobacillus_curvatus_ELA204092__testmultiplegenomes.RAST.CDS.1821